AGORA2 Escherichia coli MP021552 7: Peptide metabolism
Organism: Escherichia coli MP021552 7
18 reactions and 11 genes.

reaction | equation | compartment | EC | gene rule | PMID
Hydrolysis of L-alanyl-L-aspartate | L-alanyl-L-aspartate + H2O <-> L-alanine + L-aspartate | cytosol | 3.4.11.23 | (WP_001018194.1 or ECMP0215527_RS04030) or ECMP0215527_RS27270 or (ECMP0215527_RS16840 or ECMP0215527_RS16845) or ECMP0215527_RS08570 or ECMP0215527_RS04385 or ECMP0215527_RS07955 or (WP_000133582.1 or ECMP0215527_RS17535) or (ECMP0215527_RS07955 or ECMP0215527_RS27780) | -
Hydrolysis of L-alanyl-L-glutamine | L-alanyl-L-glutamine + H2O <-> L-alanine + L-glutamine | cytosol | 3.4.11.23 | (WP_001018194.1 or ECMP0215527_RS04030) or ECMP0215527_RS27270 or (ECMP0215527_RS16845 or ECMP0215527_RS16840) or ECMP0215527_RS08570 or ECMP0215527_RS04385 or ECMP0215527_RS07955 or (WP_000133582.1 or ECMP0215527_RS17535) or (ECMP0215527_RS07955 or ECMP0215527_RS27780) | -
Hydrolysis of L-alanyl-L-glutamate | L-alanyl-L-glutamate + H2O <-> L-alanine + L-glutamate | cytosol | 3.4.11.23 | (WP_001018194.1 or ECMP0215527_RS04030) or ECMP0215527_RS27270 or (ECMP0215527_RS16845 or ECMP0215527_RS16840) or ECMP0215527_RS08570 or ECMP0215527_RS04385 or ECMP0215527_RS07955 or (WP_000133582.1 or ECMP0215527_RS17535) or (ECMP0215527_RS07955 or ECMP0215527_RS27780) | -
Hydrolysis of L-alanylglycine | L-alanylglycine + H2O <-> L-alanine + Glycine | cytosol | 3.4.11.23 | (ECMP0215527_RS04030 or WP_001018194.1) or ECMP0215527_RS27270 or (ECMP0215527_RS16840 or ECMP0215527_RS16845) or ECMP0215527_RS08570 or ECMP0215527_RS04385 or ECMP0215527_RS07955 or (WP_000133582.1 or ECMP0215527_RS17535) or (ECMP0215527_RS27780 or ECMP0215527_RS07955) | -
Hydrolysis of L-alanyl-L-histidine | L-alanyl-L-histidine + H2O <-> L-alanine + L-histidine | cytosol | 3.4.11.23 | (ECMP0215527_RS04030 or WP_001018194.1) or ECMP0215527_RS27270 or (ECMP0215527_RS16840 or ECMP0215527_RS16845) or ECMP0215527_RS08570 or ECMP0215527_RS04385 or ECMP0215527_RS07955 or (WP_000133582.1 or ECMP0215527_RS17535) or (ECMP0215527_RS07955 or ECMP0215527_RS27780) | -
Hydrolysis of L-alanyl-L-leucine | L-alanyl-L-leucine + H2O <-> L-alanine + L-leucine | cytosol | 3.4.11.23 | (ECMP0215527_RS04030 or WP_001018194.1) or ECMP0215527_RS27270 or (ECMP0215527_RS16840 or ECMP0215527_RS16845) or ECMP0215527_RS08570 or ECMP0215527_RS04385 or ECMP0215527_RS07955 or (WP_000133582.1 or ECMP0215527_RS17535) or (ECMP0215527_RS27780 or ECMP0215527_RS07955) | -
Hydrolysis of L-alanyl-L-threonine | L-alanyl-L-threonine + H2O <-> L-alanine + L-threonine | cytosol | 3.4.11.23 | (ECMP0215527_RS04030 or WP_001018194.1) or ECMP0215527_RS27270 or (ECMP0215527_RS16845 or ECMP0215527_RS16840) or ECMP0215527_RS08570 or ECMP0215527_RS04385 or ECMP0215527_RS07955 or (WP_000133582.1 or ECMP0215527_RS17535) or (ECMP0215527_RS07955 or ECMP0215527_RS27780) | -
Hydrolysis of L-methionyl-L-alanine | H2O + L-methionyl-L-alanine <-> L-alanine + L-methionine | cytosol | 3.4.11.23 | (ECMP0215527_RS04030 or WP_001018194.1) or ECMP0215527_RS27270 or (ECMP0215527_RS16840 or ECMP0215527_RS16845) or ECMP0215527_RS08570 or ECMP0215527_RS04385 or ECMP0215527_RS07955 or (ECMP0215527_RS17535 or WP_000133582.1) or (ECMP0215527_RS27780 or ECMP0215527_RS07955) | -
Hydrolysis of Glycyl-L-methionine | Glycyl-L-methionine + H2O <-> Glycine + L-methionine | cytosol | 3.4.11.23 | (WP_001018194.1 or ECMP0215527_RS04030) or ECMP0215527_RS27270 or (ECMP0215527_RS16840 or ECMP0215527_RS16845) or ECMP0215527_RS08570 or ECMP0215527_RS04385 or ECMP0215527_RS07955 or (WP_000133582.1 or ECMP0215527_RS17535) or (ECMP0215527_RS27780 or ECMP0215527_RS07955) | -
Hydrolysis of Glycyl-L-asparagine | Glycyl-L-asparagine + H2O <-> L-asparagine + Glycine | cytosol | 3.4.11.23 | (WP_001018194.1 or ECMP0215527_RS04030) or ECMP0215527_RS27270 or (ECMP0215527_RS16840 or ECMP0215527_RS16845) or ECMP0215527_RS08570 or ECMP0215527_RS04385 or ECMP0215527_RS07955 or (WP_000133582.1 or ECMP0215527_RS17535) or (ECMP0215527_RS07955 or ECMP0215527_RS27780) | -
Hydrolysis of Glycyl-L-aspartate | Glycyl-L-aspartate + H2O <-> L-aspartate + Glycine | cytosol | 3.4.11.23 | (ECMP0215527_RS04030 or WP_001018194.1) or ECMP0215527_RS27270 or (ECMP0215527_RS16840 or ECMP0215527_RS16845) or ECMP0215527_RS08570 or ECMP0215527_RS04385 or ECMP0215527_RS07955 or (WP_000133582.1 or ECMP0215527_RS17535) or (ECMP0215527_RS07955 or ECMP0215527_RS27780) | -
Hydrolysis of Glycyl-L-glutamine | Glycyl-L-glutamine + H2O <-> L-glutamine + Glycine | cytosol | 3.4.11.23 | (ECMP0215527_RS04030 or WP_001018194.1) or ECMP0215527_RS27270 or (ECMP0215527_RS16845 or ECMP0215527_RS16840) or ECMP0215527_RS08570 or ECMP0215527_RS04385 or ECMP0215527_RS07955 or (WP_000133582.1 or ECMP0215527_RS17535) or (ECMP0215527_RS27780 or ECMP0215527_RS07955) | -
Hydrolysis of Glycyl-L-glutamate | Glycyl-L-glutamate + H2O <-> L-glutamate + Glycine | cytosol | 3.4.11.23 | (WP_001018194.1 or ECMP0215527_RS04030) or ECMP0215527_RS27270 or (ECMP0215527_RS16840 or ECMP0215527_RS16845) or ECMP0215527_RS08570 or ECMP0215527_RS04385 or ECMP0215527_RS07955 or (ECMP0215527_RS17535 or WP_000133582.1) or (ECMP0215527_RS07955 or ECMP0215527_RS27780) | -
Hydrolysis of Glycylleucine | Glycylleucine + H2O <-> Glycine + L-leucine | cytosol | 3.4.11.2 | (WP_001018194.1 or ECMP0215527_RS04030) or ECMP0215527_RS27270 or (ECMP0215527_RS16845 or ECMP0215527_RS16840) or ECMP0215527_RS08570 or ECMP0215527_RS04385 or ECMP0215527_RS07955 or (ECMP0215527_RS17535 or WP_000133582.1) or (ECMP0215527_RS27780 or ECMP0215527_RS07955) | -
Hydrolysis of Glycylphenylalanine | Glycylphenylalanine + H2O <-> Glycine + L-phenylalanine | cytosol | 3.4.11.2 | (ECMP0215527_RS04030 or WP_001018194.1) or ECMP0215527_RS27270 or (ECMP0215527_RS16840 or ECMP0215527_RS16845) or ECMP0215527_RS08570 or ECMP0215527_RS04385 or ECMP0215527_RS07955 or (WP_000133582.1 or ECMP0215527_RS17535) or (ECMP0215527_RS07955 or ECMP0215527_RS27780) | -
Hydrolysis of Prolylglycine | Glycylproline + H2O <-> Glycine + L-proline | cytosol | 3.4.13.18 | (ECMP0215527_RS04030 or WP_001018194.1) or ECMP0215527_RS27270 or (ECMP0215527_RS16840 or ECMP0215527_RS16845) or ECMP0215527_RS08570 or ECMP0215527_RS04385 or ECMP0215527_RS07955 or (WP_000133582.1 or ECMP0215527_RS17535) or (ECMP0215527_RS27780 or ECMP0215527_RS07955) | -
Hydrolysis of Glycyl-L-tyrosine | Glycyl-L-tyrosine + H2O <-> Glycine + L-tyrosine | cytosol | 3.4.11.23 | (ECMP0215527_RS04030 or WP_001018194.1) or ECMP0215527_RS27270 or (ECMP0215527_RS16845 or ECMP0215527_RS16840) or ECMP0215527_RS08570 or ECMP0215527_RS04385 or ECMP0215527_RS07955 or (WP_000133582.1 or ECMP0215527_RS17535) or (ECMP0215527_RS27780 or ECMP0215527_RS07955) | -
Gly-Cys aminopeptidase | Gly-Cys + H2O -> L-cysteine + Glycine | cytosol | - | (ECMP0215527_RS04030 or WP_001018194.1) or ECMP0215527_RS27270 or (ECMP0215527_RS16840 or ECMP0215527_RS16845) or ECMP0215527_RS08570 or ECMP0215527_RS04385 or ECMP0215527_RS07955 or (WP_000133582.1 or ECMP0215527_RS17535) or (ECMP0215527_RS27780 or ECMP0215527_RS07955) | -